One subsystem of SRR9220660.asm1 (Gibbons-Lab/2021_microbiome_course_data), a genome-scale metabolic model of an organism or community that the file does not name: 4 reactions and 8 genes.
The model file names no subsystems; reactions are grouped by the subsystem or pathway that their identifiers have in BiGG, VMH, KEGG or MetaCyc, so a group may be only a fragment of its pathway.

1. HPA permease
   3 Hydroxyphenylacetic acid C8H8O3 [periplasm] + H+ [periplasm] -> 3 Hydroxyphenylacetic acid C8H8O3 [cytosol] + H+ [cytosol]
   Genes: k141_761_92

2. HPA monooxygenase, EC 1.14.13.3, 1.14.14.9
   3 Hydroxyphenylacetic acid C8H8O3 + H+ + NADH + O2 -> 3-4-Dihydroxyphenylacetate + H2O + NAD+  (cytosol)
   Genes: k141_761_89 and k141_761_90

3. OPET decarboxylase
   5-Carboxy-2-oxohept-3-enedioate + H+ -> 2-Hydroxyhepta-2-4-dienedioate + CO2  (cytosol)
   Genes: k141_761_98

4. Phenylacetic acid transport via outer membrane porin
   Phenylacetic acid [extracellular space] <-> Phenylacetic acid [periplasm]
   Genes: k141_1074_58 or k141_580_52 or k141_689_36 or k141_93_9

Genes: k141_761_92, k141_761_89, k141_761_90, k141_761_98, k141_1074_58, k141_580_52, k141_689_36, k141_93_9

Subsystem: Aromatic Acid Breakdown